One subsystem of 121 (SBRG/bigg_models), a genome-scale metabolic model of an organism or community that the file does not name: 4 reactions and 7 genes.

reaction | equation | compartment | EC | gene rule | PMID
Transport (cytoplasm to periplasm) | undecaprenyl phosphate-4-amino-4-deoxy-L-arabinose [cytosol] -> undecaprenyl phosphate-4-amino-4-deoxy-L-arabinose [periplasm] | several | - | - | -
Heptosyltransferase IV (LPS core synthesis) | ADP-L-glycero-D-manno-heptose + glucosyl-glucosyl-galactosyl-glucosyl-inner core oligosaccharide lipid A -> ADP + core oligosaccharide lipid A + H+ | cytosol | 2.4.1.56 | E2348C_3871 | -
Phosphoethanolamine lipid IVa transport via vector periplasm to extracellular | periplasmic lipid A binding protein + 1' Phosphoethanolamin lipidIVa -> 1' Phosphoethanolamin lipidIVa | periplasm | - | (E2348C_3480 and E2348C_4585 and E2348C_4586) or (E2348C_3480 and E2348C_4585 and E2348C_4586 and E2348C_3478) | -
Phosphoethanolamine lipid IVa transport via vector periplasm to extracellular | 1' Phosphoethanolamin lipidIVa [periplasm] -> periplasmic lipid A binding protein [periplasm] + 1' Phosphoethanolamin lipidIVa [extracellular] | several | - | E2348C_0057 and E2348C_0541 | -

Subsystem: Lipopolysaccharide Biosynthesis Recycling